One subsystem of new_model_v2 (LewisLabUCSD/celegans_reconciliation), a genome-scale metabolic model of an organism or community that the file does not name: 7 reactions and 5 genes.

1. D Fructose 1 phosphate D glyceraldehyde 3 phosphate lyase, EC 4.1.2.13
   fructose-1-phosphate <-> Dihydroxyacetone phosphate + D-Glyceraldehyde  (nucleus)
   Genes: T05D4.1
   Note: proteins: T05D4.1

2. Sucrose α-glucosidase, EC 3.2.1.48
   H2O + Sucrose -> alpha-D-Glucose + Beta-D-fructose  (cytosol)

3. Aldose 1-epimerase, EC 5.1.3.3
   alpha-D-Glucose <-> D-Glucose  (cytosol)
   Genes: (C01B4.6) or NA
   Note: proteins: C01B4.6

4. sucrose glucohydrolase, EC 3.2.1.20
   H2O + Sucrose <-> alpha-D-Glucose + Beta-D-fructose  (cytosol)
   Genes: (R05F9.12) or (D2096.3)
   Note: proteins: R05F9.12, D2096.3

5. Ketohexokinase, EC 2.7.1.3
   ATP + Beta-D-fructose -> ADP + fructose-1-phosphate  (cytosol)

6. D Fructose 1 phosphate D glyceraldehyde 3 phosphate lyase, EC 4.1.2.13
   fructose-1-phosphate <-> Dihydroxyacetone phosphate + D-Glyceraldehyde  (cytosol)
   Genes: T05D4.1
   Note: proteins: T05D4.1

7. Triokinase, EC 2.7.1.28
   ATP + D-Glyceraldehyde -> ADP + 2 H+ + Glyceraldehyde 3-phosphate  (cytosol)

Subsystem: sucrose degradation